One subsystem of Escherichia coli 042 (maitevs/proyecto_redes), a genome-scale metabolic model of Escherichia coli 042: 11 reactions and 18 genes.
The model file names no subsystems; reactions are grouped by the subsystem or pathway that their identifiers have in BiGG, VMH, KEGG or MetaCyc, so a group may be only a fragment of its pathway.

- L-homoserine + Nicotinamide adenine dinucleotide phosphate <=> L-Aspartate 4-semialdehyde + Proton + Nicotinamide adenine dinucleotide phosphate - reduced in the cytosol. Homoserine dehydrogenase (NADPH) (EC 1.1.1.3), encoded by 216592_3_1_peg or 216592_3_4477_peg.
- L-Aspartate 4-semialdehyde + Nicotinamide adenine dinucleotide phosphate + Hydrogenphosphate <=> 4-Phospho-L-aspartate + Proton + Nicotinamide adenine dinucleotide phosphate - reduced in the cytosol. Aspartate-semialdehyde dehydrogenase (EC 1.2.1.11), encoded by 216592_3_2678_2_peg or 216592_3_3844_2_peg.
- ATP-energy + L-homoserine => ADP + Proton + O-phosphonato-L-homoserine(2-) in the cytosol. Homoserine kinase (EC 2.7.1.39), encoded by 216592_3_2_6_peg.
- Water + O-phosphonato-L-homoserine(2-) => Hydrogenphosphate + L-threonine in the cytosol. Threonine Synthase (EC 4.2.3.1), encoded by 216592_3_3_peg.
- Water + N-Succinyl-LL-2,6-diaminoheptanedioate => LL-2,6-Diaminoheptanedioate + Succinate in the cytosol. Succinyl-diaminopimelate desuccinylase (EC 3.5.1.18), encoded by 216592_3_2795_peg.
- LL-2,6-Diaminoheptanedioate <=> Meso-2,6-Diaminoheptanedioate in the cytosol. Diaminopimelate Epimerase (EC 5.1.1.7), encoded by WP_001160654.1 or EC042_RS22310.
- Meso-2,6-Diaminoheptanedioate + Proton => Carbon dioxide + L-lysine in the cytosol. Diaminopimelate Decarboxylase (EC 4.1.1.20), encoded by 216592_3_2495_21_peg or 216592_3_4356_22_peg.
- L-lysine <=> (3S)-3,6-Diaminohexanoate in the cytosol. Lysine 2,3-aminomutase (EC 5.4.3.2), encoded by EC042_RS24675.
- Proton + L-lysine => 1,5-Diaminopentane + Carbon dioxide in the cytosol. Lysine decarboxylase (EC 4.1.1.18), encoded by WP_000978620.1 or WP_001300904.1 or EC042_RS24020 or EC042_RS00975.
- 2-Oxoglutarate + N-Succinyl-LL-2,6-diaminoheptanedioate <=> L-glutamate + N-Succinyl-2-L-amino-6-oxoheptanedioate in the cytosol. Succinyldiaminopimelate transaminase (EC 2.6.1.17), encoded by 216592_3_3761_8_peg.
- Water + Succinyl-CoA + 2,3,4,5-Tetrahydrodipicolinate => Coenzyme A + N-Succinyl-2-L-amino-6-oxoheptanedioate in the cytosol. Tetrahydrodipicolinate succinylase (EC 2.3.1.117), encoded by 216592_3_175_peg.

Subsystem: Threonine and Lysine Metabolism